Nucleotide metabolism - Myroides sp. ZB35
KEGG pathway myz01232
Organism: Myroides sp. ZB35 (Prokaryotes > Bacteria > Bacteroidota > Myroides)
The steps and any description are KEGG's general ones. This genome's genes are matched to them by orthology.
Only part of this genome's gene assignments is listed here.
Class: Pathway map

## Deoxyribonucleotide biosynthesis, ADP/GDP/CDP/UDP => dATP/dGTP/dCTP/dUTP (module M00053, complete in this genome)
1. ADP => dADP. dADP + Thioredoxin disulfide + H2O <=> Thioredoxin + ADP (R02017, EC 1.17.4.1). Catalysed by ribonucleoside-diphosphate reductase alpha chain: BK054_05560, BK054_07785; ribonucleoside-diphosphate reductase beta chain: BK054_05565, BK054_07780.
2. dADP <=> dATP. ATP + dADP <=> ADP + dATP (R01137, EC 2.7.4.6). Catalysed by nucleoside-diphosphate kinase: BK054_00815.
3. New starting compound: GDP => dGDP. dGDP + Thioredoxin disulfide + H2O <=> GDP + Thioredoxin (R02019, EC 1.17.4.1). Catalysed by ribonucleoside-diphosphate reductase alpha chain: BK054_05560, BK054_07785; ribonucleoside-diphosphate reductase beta chain: BK054_05565, BK054_07780.
4. dGDP <=> dGTP. ATP + dGDP <=> ADP + dGTP (R01857, EC 2.7.4.6). Catalysed by nucleoside-diphosphate kinase: BK054_00815.
5. New starting compound: CDP => dCDP. dCDP + Thioredoxin disulfide + H2O <=> Thioredoxin + CDP (R02024, EC 1.17.4.1). Catalysed by ribonucleoside-diphosphate reductase alpha chain: BK054_05560, BK054_07785; ribonucleoside-diphosphate reductase beta chain: BK054_05565, BK054_07780.
6. dCDP <=> dCTP. ATP + dCDP <=> ADP + dCTP (R02326, EC 2.7.4.6). Catalysed by nucleoside-diphosphate kinase: BK054_00815.
7. New starting compound: UDP <=> dUDP. dUDP + Thioredoxin disulfide + H2O <=> Thioredoxin + UDP (R02018, EC 1.17.4.1). Catalysed by ribonucleoside-diphosphate reductase alpha chain: BK054_05560, BK054_07785; ribonucleoside-diphosphate reductase beta chain: BK054_05565, BK054_07780.
8. dUDP <=> dUTP. ATP + dUDP <=> ADP + dUTP (R02331, EC 2.7.4.6). Catalysed by nucleoside-diphosphate kinase: BK054_00815.

## Guanine ribonucleotide biosynthesis, IMP => GDP,GTP (module M00050, complete in this genome)
1. IMP => Xanthosine 5'-phosphate. IMP + NAD+ + H2O <=> Xanthosine 5'-phosphate + NADH + H+ (R01130, EC 1.1.1.205). Catalysed by IMP dehydrogenase: BK054_17540.
2. Xanthosine 5'-phosphate => GMP. ATP + Xanthosine 5'-phosphate + Ammonia <=> AMP + Diphosphate + GMP (R01230, EC 6.3.5.2). Catalysed by GMP synthase (glutamine-hydrolysing): BK054_13225, BK054_13525. Alternatively: ATP + Xanthosine 5'-phosphate + L-Glutamine + H2O <=> AMP + Diphosphate + GMP + L-Glutamate (R01231, EC 6.3.5.2). Catalysed by GMP synthase (glutamine-hydrolysing): BK054_13225, BK054_13525.
3. GMP <=> GDP. ATP + GMP <=> ADP + GDP (R00332, EC 2.7.4.8). Catalysed by guanylate kinase: BK054_05730.
4. GDP <=> GTP. ATP + GDP <=> ADP + GTP (R00330, EC 2.7.4.6). Catalysed by nucleoside-diphosphate kinase: BK054_00815.

## Pyrimidine ribonucleotide biosynthesis, UMP => UDP/UTP,CDP/CTP (module M00052, complete in this genome)
1. UMP <=> UDP. ATP + UMP <=> ADP + UDP (R00158, EC 2.7.4.22). Catalysed by uridylate kinase: BK054_07920.
2. UDP <=> UTP. ATP + UDP <=> ADP + UTP (R00156, EC 2.7.4.6). Catalysed by nucleoside-diphosphate kinase: BK054_00815.
3. UTP => CTP. ATP + UTP + Ammonia <=> ADP + Orthophosphate + CTP (R00571, EC 6.3.4.2). Catalysed by CTP synthase: BK054_14900. Alternatively: ATP + UTP + L-Glutamine + H2O <=> ADP + Orthophosphate + CTP + L-Glutamate (R00573, EC 6.3.4.2). Catalysed by CTP synthase: BK054_14900.
4. CTP <=> CDP. ATP + CDP <=> ADP + CTP (R00570, EC 2.7.4.6). Catalysed by nucleoside-diphosphate kinase: BK054_00815.

## Adenine ribonucleotide biosynthesis, IMP => ADP,ATP (module M00049, complete in this genome)
1. IMP => N6-(1,2-Dicarboxyethyl)-AMP. GTP + IMP + L-Aspartate <=> GDP + Orthophosphate + N6-(1,2-Dicarboxyethyl)-AMP (R01135, EC 6.3.4.4). Catalysed by adenylosuccinate synthase: BK054_11260.
2. N6-(1,2-Dicarboxyethyl)-AMP => AMP. N6-(1,2-Dicarboxyethyl)-AMP <=> Fumarate + AMP (R01083, EC 4.3.2.2). Catalysed by adenylosuccinate lyase: BK054_09285.
3. AMP <=> ADP. ATP + AMP <=> 2 ADP (R00127, EC 2.7.4.3). Catalysed by adenylate kinase: BK054_02645.
4. ADP <=> ATP. ATP + NDP <=> ADP + Nucleoside triphosphate (R00331, EC 2.7.4.6). Catalysed by nucleoside-diphosphate kinase: BK054_00815.

## Pyrimidine deoxyribonucleotide biosynthesis, UDP => dTTP (module M00938, partly present)
1. UDP <=> dUDP. Reaction R02018 (BK054_05560, BK054_07785, BK054_05565, BK054_07780), as in step 7 of module M00053.
2. dUDP <=> dUTP. Reaction R02331 (BK054_00815), as in step 8 of module M00053.
3. dUTP => dUMP. dUTP + H2O <=> dUMP + Diphosphate (R02100, EC 3.6.1.23). Catalysed by dUTP diphosphatase: BK054_04900.
4. dUMP => dTMP. dUMP + 5,10-Methylenetetrahydrofolate <=> Dihydrofolate + dTMP (R02101, EC 2.1.1.45). Catalysed by thymidylate synthase: BK054_08665.
5. dTMP => dTDP. Reaction R02094.
6. dTDP <=> dTTP. ATP + dTDP <=> ADP + dTTP (R02093, EC 2.7.4.6). Catalysed by nucleoside-diphosphate kinase: BK054_00815.

## Guanine ribonucleotide degradation, GMP => Urate (module M00959, partly present)
1. GMP => Guanosine. GMP + H2O <=> Guanosine + Orthophosphate (R01227, EC 3.1.3.5). Catalysed by 5'/3'-nucleotidase: BK054_07220.
2. Guanosine <=> Guanine. Guanosine + Orthophosphate <=> Guanine + alpha-D-Ribose 1-phosphate (R02147, EC 2.4.2.1). Catalysed by purine-nucleoside phosphorylase: BK054_10340.
3. Guanine => Xanthine. Reaction R01676.
4. Xanthine => Urate. Reaction R02103 or R02107.

## Further reactions
  IMP => Inosine. IMP + H2O <=> Inosine + Orthophosphate (R01126, EC 3.1.3.5). Catalysed by 5'/3'-nucleotidase: BK054_07220.
  AMP => Adenosine. AMP + H2O <=> Adenosine + Orthophosphate (R00183, EC 3.1.3.5). Catalysed by 5'/3'-nucleotidase: BK054_07220.
  Inosine <=> Hypoxanthine. Inosine + Orthophosphate <=> Hypoxanthine + alpha-D-Ribose 1-phosphate (R01863, EC 2.4.2.1). Catalysed by purine-nucleoside phosphorylase: BK054_10340.
  Adenine <=> AMP. AMP + Diphosphate <=> Adenine + 5-Phospho-alpha-D-ribose 1-diphosphate (R00190, EC 2.4.2.7). Catalysed by adenine phosphoribosyltransferase: BK054_05050.
  Hypoxanthine => IMP. IMP + Diphosphate <=> Hypoxanthine + 5-Phospho-alpha-D-ribose 1-diphosphate (R01132, EC 2.4.2.8). Catalysed by hypoxanthine phosphoribosyltransferase: BK054_02650.
  dGTP => Deoxyguanosine. dGTP + H2O <=> Deoxyguanosine + Triphosphate (R01856, EC 3.1.5.1). Catalysed by dGTPase: BK054_07805.
  dGMP => Deoxyguanosine. dGMP + H2O <=> Deoxyguanosine + Orthophosphate (R01968, EC 3.1.3.5). Catalysed by 5'/3'-nucleotidase: BK054_07220.
  Deoxyguanosine <=> Guanine. Deoxyguanosine + Orthophosphate <=> Guanine + 2-Deoxy-D-ribose 1-phosphate (R01969, EC 2.4.2.1). Catalysed by purine-nucleoside phosphorylase: BK054_10340.
  Guanine => GMP. GMP + Diphosphate <=> Guanine + 5-Phospho-alpha-D-ribose 1-diphosphate (R01229, EC 2.4.2.22, 2.4.2.8). Catalysed by hypoxanthine phosphoribosyltransferase: BK054_02650; xanthine phosphoribosyltransferase: BK054_02340.
  dGMP <=> dGDP. ATP + dGMP <=> ADP + dGDP (R02090, EC 2.7.4.8). Catalysed by guanylate kinase: BK054_05730.
  Uracil => UMP. UMP + Diphosphate <=> Uracil + 5-Phospho-alpha-D-ribose 1-diphosphate (R00966, EC 2.4.2.9). Catalysed by uracil phosphoribosyltransferase: BK054_05065; pyrimidine operon attenuation protein / uracil phosphoribosyltransferase: BK054_01125, BK054_16770.
  UMP => Uridine. UMP + H2O <=> Uridine + Orthophosphate (R00963, EC 3.1.3.5). Catalysed by 5'/3'-nucleotidase: BK054_07220.
  Uridine => UMP. ATP + Uridine <=> ADP + UMP (R00964, EC 2.7.1.48). Catalysed by uridine kinase: BK054_09170.
  Uridine => UMP. GTP + Uridine <=> GDP + UMP (R00968, EC 2.7.1.48). Catalysed by uridine kinase: BK054_09170.
  Uridine <=> Uracil. Uridine + Orthophosphate <=> Uracil + alpha-D-Ribose 1-phosphate (R01876, EC 2.4.2.3). Catalysed by uridine phosphorylase: BK054_13045.
  CMP => Cytidine. CMP + H2O <=> Cytidine + Orthophosphate (R00511, EC 3.1.3.5). Catalysed by 5'/3'-nucleotidase: BK054_07220.
  Cytidine => CMP. ATP + Cytidine <=> ADP + CMP (R00513, EC 2.7.1.48). Catalysed by uridine kinase: BK054_09170.
  CMP <=> CDP. ATP + CMP <=> ADP + CDP (R00512, EC 2.7.4.25). Catalysed by CMP/dCMP kinase: BK054_00965.
  Cytidine => CMP. GTP + Cytidine <=> GDP + CMP (R00517, EC 2.7.1.48). Catalysed by uridine kinase: BK054_09170.
  Cytidine => Uridine. Cytidine + H2O <=> Uridine + Ammonia (R01878, EC 3.5.4.5). Catalysed by cytidine deaminase: BK054_01795, BK054_12770.
  dCMP => dUMP. dCMP + H2O <=> dUMP + Ammonia (R01663, EC 3.5.4.12). Catalysed by dCMP deaminase: BK054_06335.
  dUMP => Deoxyuridine. dUMP + H2O <=> Deoxyuridine + Orthophosphate (R02102, EC 3.1.3.5). Catalysed by 5'/3'-nucleotidase: BK054_07220.
  Deoxyuridine => dUMP. ATP + Deoxyuridine <=> ADP + dUMP (R02099, EC 2.7.1.21). Catalysed by thymidine kinase: BK054_06635.
  dCMP => Deoxycytidine. dCMP + H2O <=> Deoxycytidine + Orthophosphate (R01664, EC 3.1.3.5). Catalysed by 5'/3'-nucleotidase: BK054_07220.
  Deoxycytidine => dCMP. ATP + Deoxycytidine <=> ADP + dCMP (R01666, EC 2.7.1.74). Catalysed by deoxyadenosine/deoxycytidine kinase: BK054_08685.
  dCMP <=> dCDP. ATP + dCMP <=> ADP + dCDP (R01665, EC 2.7.4.25). Catalysed by CMP/dCMP kinase: BK054_00965.
  Deoxycytidine => Deoxyuridine. Deoxycytidine + H2O <=> Deoxyuridine + Ammonia (R02485, EC 3.5.4.5). Catalysed by cytidine deaminase: BK054_01795, BK054_12770.
  dTMP => Thymidine. dTMP + H2O <=> Thymidine + Orthophosphate (R01569, EC 3.1.3.5). Catalysed by 5'/3'-nucleotidase: BK054_07220.
  Thymidine => dTMP. ATP + Thymidine <=> ADP + dTMP (R01567, EC 2.7.1.21). Catalysed by thymidine kinase: BK054_06635.
  dTTP => dTMP. dTTP + H2O <=> dTMP + Diphosphate (R11323, EC 3.6.1.-). Catalysed by nucleoside triphosphate pyrophosphatase: BK054_11360.
  Adenosine <=> Adenine. Adenosine + Orthophosphate <=> Adenine + alpha-D-Ribose 1-phosphate (R01561, EC 2.4.2.1). Catalysed by purine-nucleoside phosphorylase: BK054_10340.
  Xanthine => Xanthosine 5'-phosphate. Xanthosine 5'-phosphate + Diphosphate <=> Xanthine + 5-Phospho-alpha-D-ribose 1-diphosphate (R02142, EC 2.4.2.22, 2.4.2.8). Catalysed by hypoxanthine phosphoribosyltransferase: BK054_02650; xanthine phosphoribosyltransferase: BK054_02340.
  Xanthosine 5'-phosphate => Xanthosine. Xanthosine 5'-phosphate + H2O <=> Xanthosine + Orthophosphate (R02719, EC 3.1.3.5). Catalysed by 5'/3'-nucleotidase: BK054_07220.
  Xanthosine <=> Xanthine. Xanthosine + Orthophosphate <=> Xanthine + alpha-D-Ribose 1-phosphate (R02297, EC 2.4.2.1). Catalysed by purine-nucleoside phosphorylase: BK054_10340.
  UTP => UMP. UTP + H2O <=> UMP + Diphosphate (R00662, EC 3.6.1.-). Catalysed by nucleoside triphosphate pyrophosphatase: BK054_11360.
  CTP => CMP. CTP + H2O <=> CMP + Diphosphate (R00515, EC 3.6.1.-). Catalysed by nucleoside triphosphate pyrophosphatase: BK054_11360.
  XTP => Xanthosine 5'-phosphate. XTP + H2O <=> Xanthosine 5'-phosphate + Diphosphate (R02720, EC 3.6.1.66). Catalysed by XTP/dITP diphosphohydrolase: BK054_12940.
  dIDP <=> dITP. ATP + dIDP <=> ADP + dITP (R03530, EC 2.7.4.6). Catalysed by nucleoside-diphosphate kinase: BK054_00815.
  dITP => 2'-Deoxyinosine 5'-phosphate. dITP + H2O <=> 2'-Deoxyinosine 5'-phosphate + Diphosphate (R03531, EC 3.6.1.66). Catalysed by XTP/dITP diphosphohydrolase: BK054_12940.
  2'-Deoxyinosine 5'-phosphate => Deoxyinosine. 2'-Deoxyinosine 5'-phosphate + H2O <=> Deoxyinosine + Orthophosphate (R12958, EC 3.1.3.5). Catalysed by 5'/3'-nucleotidase: BK054_07220.
  Deoxyinosine <=> Hypoxanthine. Deoxyinosine + Orthophosphate <=> Hypoxanthine + 2-Deoxy-D-ribose 1-phosphate (R02748, EC 2.4.2.1). Catalysed by purine-nucleoside phosphorylase: BK054_10340.
  IDP <=> ITP. ATP + IDP <=> ADP + ITP (R00722, EC 2.7.4.6). Catalysed by nucleoside-diphosphate kinase: BK054_00815.
  dAMP <=> dADP. ATP + dAMP <=> ADP + dADP (R01547, EC 2.7.4.3). Catalysed by adenylate kinase: BK054_02645.
  dAMP => Deoxyadenosine. dAMP + H2O <=> Deoxyadenosine + Orthophosphate (R02088, EC 3.1.3.5). Catalysed by 5'/3'-nucleotidase: BK054_07220.
  Deoxyadenosine => dAMP. ATP + Deoxyadenosine <=> ADP + dAMP (R02089, EC 2.7.1.76). Catalysed by deoxyadenosine/deoxycytidine kinase: BK054_08685.
  Deoxyadenosine <=> Adenine. Deoxyadenosine + Orthophosphate <=> Adenine + 2-Deoxy-D-ribose 1-phosphate (R02557, EC 2.4.2.1). Catalysed by purine-nucleoside phosphorylase: BK054_10340.

## Modules complete in this genome
  Adenine ribonucleotide biosynthesis, IMP => ADP,ATP (M00049)
  Guanine ribonucleotide biosynthesis, IMP => GDP,GTP (M00050)
  Pyrimidine ribonucleotide biosynthesis, UMP => UDP/UTP,CDP/CTP (M00052)
  Deoxyribonucleotide biosynthesis, ADP/GDP/CDP/UDP => dATP/dGTP/dCTP/dUTP (M00053)
